One subsystem of SRR9220378.asm1 (Gibbons-Lab/2021_microbiome_course_data), a genome-scale metabolic model of an organism or community that the file does not name: 18 reactions and 16 genes.
The model file names no subsystems; reactions are grouped by the subsystem or pathway that their identifiers have in BiGG, VMH, KEGG or MetaCyc, so a group may be only a fragment of its pathway.

1. Dihydroxy-acid dehydratase (2,3-dihydroxy-3-methylbutanoate), EC 4.2.1.9
   (R)-2,3-Dihydroxy-3-methylbutanoate → 3-Methyl-2-oxobutanoate + H2O  (cytosol)
   Genes: k141_16_462

2. 2-isopropylmalate synthase, EC 2.3.3.13
   3-Methyl-2-oxobutanoate + Acetyl-CoA + H2O → 3-Carboxy-3-hydroxy-4-methylpentanoate + CoA + H+  (cytosol)
   Genes: k141_15_13

3. 2-isopropylmalate hydratase, EC 4.2.1.33
   2-Isopropylmaleate + H2O ⇌ 3-Carboxy-3-hydroxy-4-methylpentanoate  (cytosol)
   Genes: k141_12_294 or k141_12_295 or (k141_12_294 and k141_12_295)

4. Valine transaminase, EC 2.6.1.42, 2.6.1.6
   2-Oxoglutarate + L-Valine ⇌ 3-Methyl-2-oxobutanoate + L-Glutamate  (cytosol)
   Genes: k141_16_222

5. Valine-pyruvate aminotransferase, EC 2.6.1.66
   3-Methyl-2-oxobutanoate + L-Alanine ⇌ Pyruvate + L-Valine  (cytosol)
   Genes: k141_11_214

6. 2-aceto-2-hydroxybutanoate synthase, EC 2.2.1.6
   2-Oxobutanoate + H+ + Pyruvate → (S)-2-Aceto-2-hydroxybutanoate + CO2  (cytosol)
   Genes: k141_12_260 or k141_12_261 or k141_6_52 or (k141_12_260 and k141_12_261)

7. Ketol-acid reductoisomerase (2-Acetolactate), EC 1.1.1.86
   (S)-2-Aceto-2-hydroxybutanoate + H+ + NADPH ⇌ (R)-2,3-Dihydroxy-3-methylpentanoate + NADP+  (cytosol)
   Genes: k141_15_104 or k141_15_105

8. Dihydroxy-acid dehydratase (2,3-dihydroxy-3-methylpentanoate), EC 4.2.1.9
   (R)-2,3-Dihydroxy-3-methylpentanoate → (S)-3-Methyl-2-oxopentanoate + H2O  (cytosol)
   Genes: k141_16_462

9. Isoleucine transaminase, EC 2.6.1.42
   2-Oxoglutarate + L-Isoleucine ⇌ (S)-3-Methyl-2-oxopentanoate + L-Glutamate  (cytosol)
   Genes: k141_16_222

10. Leucine transaminase, EC 2.6.1.42, 2.6.1.6, 2.6.1.67
   2-Oxoglutarate + L-Leucine ⇌ 4-Methyl-2-oxopentanoate + L-Glutamate  (cytosol)
   Genes: k141_16_222

11. Acetolactate synthase, EC 2.2.1.6
   H+ + 2 Pyruvate → (S)-2-Acetolactate + CO2  (cytosol)
   Genes: k141_12_260 or k141_12_261 or k141_6_52 or (k141_12_260 and k141_12_261)

12. Ketol-acid reductoisomerase (2,3-dihydroxy-3-methylbutanoate), EC 1.1.1.383, 1.1.1.86
   (R)-2,3-Dihydroxy-3-methylbutanoate + NADP+ ⇌ (S)-2-Acetolactate + H+ + NADPH  (cytosol)
   Genes: k141_15_104 or k141_15_105

13. IBHH
   2 methylbutyraldehyde + NADH ⇌ H+ + Isobutanol + NAD+  (cytosol)
   Genes: k141_12_159 or k141_12_70

14. 3-isopropylmalate dehydrogenase, EC 1.1.1.85
   3-Carboxy-2-hydroxy-4-methylpentanoate + NAD+ → 3-Carboxy-4-methyl-2-oxopentanoate + H+ + NADH  (cytosol)
   Genes: k141_17_43

15. 2-Oxo-4-methyl-3-carboxypentanoate decarboxylation, EC 1.1.1.85
   3-Carboxy-4-methyl-2-oxopentanoate + H+ → 4-Methyl-2-oxopentanoate + CO2  (cytosol)
   Genes: k141_17_43 (can also be spontaneous)

16. 3-isopropylmalate dehydratase, EC 4.2.1.33
   3-Carboxy-2-hydroxy-4-methylpentanoate ⇌ 2-Isopropylmaleate + H2O  (cytosol)
   Genes: k141_12_294 or k141_12_295 or (k141_12_294 and k141_12_295)

17. L-threonine deaminase, EC 4.3.1.19
   L-Threonine → 2-Oxobutanoate + Ammonium  (cytosol)
   Genes: k141_0_10 or k141_12_260 or k141_12_261 or k141_16_336

18. Isoleucine biosynthesi step i
   2-Oxobutanoate + Hydroxy ethyl Thiamin diphosphate → (S)-2-Aceto-2-hydroxybutanoate + Thiamine diphosphate  (cytosol)
   Genes: k141_12_260 or (k141_12_260 and k141_12_261)

Subsystem: Valine, leucine, and isoleucine metabolism